One subsystem of AGORA2 Staphylococcus aureus KT Y21, a genome-scale metabolic model of Staphylococcus aureus KT Y21, version 2.01: 10 reactions and 4 genes.

- dCMP + H2O + H+ <=> dUMP + Ammonium in the cytosol. DCMP Deaminase (EC 3.5.4.12), encoded by C428_RS15190.
- dUMP + H2O => Deoxyuridine + phosphate in the cytosol. 5-Nucleotidase (dUMP) (EC 3.1.3.5, 3.1.3.89), encoded by C428_RS11065.
- H2O + UMP => phosphate + Uridine in the cytosol. 5-Nucleotidase (UMP) (EC 3.1.3.5), encoded by C428_RS11065.
- phosphate + Uridine <=> alpha-D-Ribose 1-phosphate + uracil in the cytosol. Pyrimidine-Nucleoside Phosphorylase (Uracil) (EC 2.4.2.2, 2.4.2.3), encoded by C428_RS15835.
- cytosine + alpha-D-Ribose 1-phosphate <=> Cytidine + phosphate in the cytosol. pyrimidine nucleoside phosphorylase cytosine (EC 2.4.2.2), encoded by C428_RS15835.
- Cytidine + H2O + H+ => Ammonium + Uridine in the cytosol. Cytidine Deaminase (EC 3.5.4.5), encoded by C428_RS05525.
- dCMP + H2O => Deoxycytidine + phosphate in the cytosol. 5-Nucleotidase (dCMP) (EC 3.1.3.5, 3.1.3.89), encoded by C428_RS11065.
- Deoxycytidine + H2O + H+ => Deoxyuridine + Ammonium in the cytosol. Deoxycytidine Deaminase (EC 3.5.4.5), encoded by C428_RS05525.
- CMP + H2O => Cytidine + phosphate in the cytosol. 5-Nucleotidase (CMP) (EC 3.1.3.5, 3.1.3.91), encoded by C428_RS11065.
- dTMP + H2O => phosphate + Thymidine in the cytosol. 5-Nucleotidase (dTMP) (EC 3.1.3.35, 3.1.3.5, 3.1.3.89), encoded by C428_RS11065.

Subsystem: Pyrimidine catabolism